# Quorum sensing - Streptococcus pyogenes Alab49 (serotype M53)
KEGG pathway stz02024
Organism: Streptococcus pyogenes Alab49 (serotype M53) (Prokaryotes > Bacteria > Bacilli > Streptococcus)
Derived from the reference map by orthology, which does not show that the pathway is active here.
Class: Cellular Processes > Cellular community - prokaryotes

## Interactions and regulation (reference wiring, genes placed by orthology)
  Key: -> activation, -| inhibition, => induced expression, =| repressed expression, --- binding, -+- dissociation, ..> indirect effect, -/- lost interaction, ... state change.
  SPYALAB49_000237 [agrC] group (SPYALAB49_000237 [agrC], SPYALAB49_000238 [agrC], SPYALAB49_000434 [agrC], SPYALAB49_001296 [agrC]) -> SPYALAB49_000239 [agrA]/SPYALAB49_000433 [agrA] (phosphorylation)
  SPYALAB49_000239 [agrA]/SPYALAB49_000433 [agrA] => SPYALAB49_000239 [agrA]/SPYALAB49_000433 [agrA]; SPYALAB49_000237 [agrC] group
  SPYALAB49_000064 [comR] => SPYALAB49_000291 [comX1_2]/SPYALAB49_001607 [comX1_2]
  SPYALAB49_000239 [agrA]/SPYALAB49_000433 [agrA] => SPYALAB49_000421 [blpA]/SPYALAB49_000437 [blpA]; mesE
  luxS is linked to R-THMF (relation type not given)
  SPYALAB49_001440 [lacD]/SPYALAB49_001624 [lacD] -| SPYALAB49_001719 [ropB]
  SPYALAB49_001719 [ropB] => SPYALAB49_001716 [speB]

## Genes
  luxS (SPYALAB49_001391): S-ribosylhomocysteine lyase [K07173; EC 4.4.1.21]
  SPYALAB49_001684: glutamine amidotransferase of anthranilate synthase/aminodeoxychorismate synthase family protein [K01658; EC 4.1.3.27]
  SPYALAB49_000237: histidine kinase-, DNA gyrase B-, and HSP90-like ATPase family protein [K07706; EC 2.7.13.3]
  SPYALAB49_000238: putative membrane protein [K07706; EC 2.7.13.3]
  SPYALAB49_000434: putative membrane protein [K07706; EC 2.7.13.3]
  SPYALAB49_001296: putative membrane protein [K07706; EC 2.7.13.3]
  SPYALAB49_000239: response regulator [K07707]
  SPYALAB49_000433: lytTr DNA-binding domain protein [K07707]
  slo (SPYALAB49_000180): streptolysin O [K11031]
  SPYALAB49_000938: his Kinase
  SPYALAB49_000939: response regulator [K14983]
  sarA (SPYALAB49_000282): oligopeptide-binding protein sarA [K15580]
  SPYALAB49_000283: binding--dependent transport system inner membrane component family protein [K15581]
  SPYALAB49_000284: binding--dependent transport system inner membrane component family protein [K15582]
  SPYALAB49_000285: oligopeptide/dipeptide ABC transporter, ATP-binding, C-terminal domain protein [K15583]
  SPYALAB49_000286: ABC transporter family protein [K10823]
  SPYALAB49_000064: helix-turn-helix family protein [K20342]
  SPYALAB49_000291: ATP-dependent endopeptidase clp proteolytic subunit clpP [K12296]
  SPYALAB49_001607: ATP-dependent endopeptidase clp proteolytic subunit clpP [K12296]
  SPYALAB49_000421: peptidase C39 family protein [K20344]
  SPYALAB49_000437: lactococcin-G-processing and transport ATP-binding protein LagD [K20344]
  mesE (SPYALAB49_000436): bacteriocin secretion accessory family protein [K20345]
  SPYALAB49_000449: transcriptional activator, Rgg/GadR/MutR family, C-terminal domain protein [K20373]
  SPYALAB49_000481: transcriptional activator, Rgg/GadR/MutR family, C-terminal domain protein [K20374]
  SPYALAB49_001688: bacterial extracellular solute-binding s, 5 Middle family protein [K02035]
  SPYALAB49_001689: binding--dependent transport system inner membrane component family protein [K02033]
  SPYALAB49_001690: binding--dependent transport system inner membrane component family protein [K02034]
  SPYALAB49_001691: ABC transporter family protein [K02031]
  SPYALAB49_001692: ABC transporter family protein [K02032]
  SPYALAB49_001719: transcriptional activator, Rgg/GadR/MutR family, C-terminal domain protein [K20375]
  SPYALAB49_001716: streptopain [K01364; EC 3.4.22.10]
  SPYALAB49_001440: tagatose 1,6-diphosphate aldolase [K01635; EC 4.1.2.40]
  SPYALAB49_001624: tagatose 1,6-diphosphate aldolase [K01635; EC 4.1.2.40]
  SPYALAB49_000241: 60Kd inner membrane family protein [K03217]
  SPYALAB49_000326: 60Kd inner membrane family protein [K03217]
  secE (SPYALAB49_001733): preprotein translocase, SecE subunit [K03073]
  secG (SPYALAB49_000454): preprotein translocase, SecG subunit [K03075]
  secY (SPYALAB49_000093): preprotein translocase subunit secY [K03076]
  yajC (SPYALAB49_001664): preprotein translocase, YajC subunit [K03210]
  secA (SPYALAB49_001527): preprotein translocase, SecA subunit [K03070; EC 7.4.2.8]
  ftsY (SPYALAB49_000505): signal recognition particle-docking protein FtsY [K03110]
  ffh (SPYALAB49_000905): signal recognition particle protein [K03106; EC 3.6.5.4]
